# Degradation of aromatic compounds - Paenibacillus marchantiae
KEGG pathway pmah01220
Organism: Paenibacillus marchantiae (Prokaryotes > Bacteria > Bacilli > Paenibacillus)
Derived from the reference map by orthology, which does not show that the pathway is active here.
Class: Pathway map

## Reactions
Catechol => 2-Hydroxymuconate semialdehyde. Catechol + Oxygen <=> 2-Hydroxymuconate semialdehyde (R00816, EC 1.13.11.2). Catalysed by catechol 2,3-dioxygenase: PTQ21_11675.
2-Hydroxymuconate <=> gamma-Oxalocrotonate (R03966, EC 5.3.2.6). Catalysed by 4-oxalocrotonate tautomerase: PTQ21_10425.
4-Hydroxy-2-oxopentanoate => Pyruvate + Acetaldehyde. Acetaldehyde + Pyruvate <=> 4-Hydroxy-2-oxopentanoate (R00750, EC 4.1.3.39). Catalysed by 4-hydroxy 2-oxovalerate aldolase: PTQ21_14160.
Acetaldehyde => Acetyl-CoA. Acetaldehyde + CoA + NAD+ <=> Acetyl-CoA + NADH + H+ (R00228, EC 1.2.1.10). Catalysed by acetaldehyde dehydrogenase / alcohol dehydrogenase: adhE (PTQ21_26250).
4-Methylcatechol => 2-Hydroxy-5-methyl-cis,cis-muconic semialdehyde. 4-Methylcatechol + Oxygen <=> 2-Hydroxy-5-methyl-cis,cis-muconic semialdehyde (R05295, EC 1.13.11.2). Catalysed by catechol 2,3-dioxygenase: PTQ21_11675.
2-Hydroxy-5-methyl-cis,cis-muconate <=> 2-Oxo-5-methyl-cis-muconate (R05389, EC 5.3.2.6). Catalysed by 4-oxalocrotonate tautomerase: PTQ21_10425.
2-Carboxy-2,5-dihydro-5-oxofuran-2-acetate => 2-Oxo-2,3-dihydrofuran-5-acetate. 2-Carboxy-2,5-dihydro-5-oxofuran-2-acetate <=> 2-Oxo-2,3-dihydrofuran-5-acetate + CO2 (R03470, EC 4.1.1.44). Catalysed by 4-carboxymuconolactone decarboxylase: PTQ21_14770, PTQ21_23735.
2,3-Dihydroxytoluene => 2-Hydroxy-6-keto-2,4-heptadienoate. 2,3-Dihydroxytoluene + Oxygen <=> 2-Hydroxy-6-keto-2,4-heptadienoate (R04089, EC 1.13.11.2). Catalysed by catechol 2,3-dioxygenase: PTQ21_11675.
Phenol => 4-Hydroxybenzoate. 4-Hydroxybenzoate <=> Phenol + CO2 (R01238, EC 4.1.1.61). Catalysed by flavin prenyltransferase: PTQ21_25525.
4-Hydroxyphenylacetate => 3,4-Dihydroxyphenylacetate. 4-Hydroxyphenylacetate + Oxygen + NADH + H+ <=> 3,4-Dihydroxyphenylacetate + NAD+ + H2O (R02698, EC 1.14.14.9). Catalysed by 4-hydroxyphenylacetate 3-monooxygenase: PTQ21_25030; anthranilate 3-monooxygenase (FAD) / 4-hydroxyphenylacetate 3-monooxygenase: PTQ21_18440.
3-Vinylcatechol => 2-Hydroxy-6-oxoocta-2,4,7-trienoate. 3-Vinylcatechol + Oxygen <=> 2-Hydroxy-6-oxoocta-2,4,7-trienoate (R05404, EC 1.13.11.2). Catalysed by catechol 2,3-dioxygenase: PTQ21_11675.
1-Hydroxymethylnaphthalene => 1-Naphthaldehyde. 1-Hydroxymethylnaphthalene + NAD+ <=> 1-Naphthaldehyde + NADH + H+ (R06917, EC 1.1.1.1). Catalysed by S-(hydroxymethyl)glutathione dehydrogenase / alcohol dehydrogenase: PTQ21_15110; acetaldehyde dehydrogenase / alcohol dehydrogenase: adhE.
(2-Naphthyl)methanol => 2-Naphthaldehyde. (2-Naphthyl)methanol + NAD+ <=> 2-Naphthaldehyde + NADH + H+ (R06927, EC 1.1.1.1). Catalysed by S-(hydroxymethyl)glutathione dehydrogenase / alcohol dehydrogenase: PTQ21_15110; acetaldehyde dehydrogenase / alcohol dehydrogenase: adhE.
